A KEGG organism pathway
Organism: Mesorhizobium sp. AaZ16 (Prokaryotes > Bacteria > Alphaproteobacteria > Mesorhizobium) (part 1 of 8)
Derived from the reference map by orthology, which does not show that the pathway is active here.

Reaction sequence 1
(1) Acetyl-[acyl-carrier protein] + Malonyl-[acyl-carrier protein] <=> Acetoacetyl-[acp]. Acetyl-[acyl-carrier protein] + Malonyl-[acyl-carrier protein] <=> Acetoacetyl-[acp] + CO2 + Acyl-carrier protein (R04355, EC 2.3.1.179, 2.3.1.41). Catalysed by 3-oxoacyl-[acyl-carrier-protein] synthase I: fabB (ACG873_30830); 3-oxoacyl-[acyl-carrier-protein] synthase II: fabF (ACG873_06920), fabF (ACG873_12325), ACG873_14125, ACG873_14130.
(2) Acetoacetyl-[acp] <=> (3R)-3-Hydroxybutanoyl-[acyl-carrier protein]. (3R)-3-Hydroxybutanoyl-[acyl-carrier protein] + NADP+ <=> Acetoacetyl-[acp] + NADPH + H+ (R04533, EC 1.1.1.100). Catalysed by 3-oxoacyl-[acyl-carrier protein] reductase: fabG (ACG873_02730), ACG873_03405, fabG (ACG873_06910), ACG873_09755, ACG873_10160, ACG873_12015, ACG873_13665, ACG873_18615, ACG873_30575.
(3) (3R)-3-Hydroxybutanoyl-[acyl-carrier protein] <=> But-2-enoyl-[acyl-carrier protein]. (3R)-3-Hydroxybutanoyl-[acyl-carrier protein] <=> But-2-enoyl-[acyl-carrier protein] + H2O (R04428, EC 4.2.1.59). Catalysed by 3-hydroxyacyl-[acyl-carrier protein] dehydratase / trans-2-decenoyl-[acyl-carrier protein] isomerase: fabA (ACG873_30825); 3-hydroxyacyl-[acyl-carrier-protein] dehydratase: fabZ (ACG873_11215).
(4) But-2-enoyl-[acyl-carrier protein] <=> Butyryl-[acp]. Butyryl-[acp] + NAD+ <=> But-2-enoyl-[acyl-carrier protein] + NADH + H+ (R04429, EC 1.3.1.9). Catalysed by enoyl-[acyl-carrier protein] reductase I: fabI (ACG873_05170), fabI (ACG873_30835). Alternatively: Butyryl-[acp] + NADP+ <=> But-2-enoyl-[acyl-carrier protein] + NADPH + H+ (R04430, EC 1.3.1.10). Catalysed by enoyl-[acyl-carrier protein] reductase I: fabI.
(5) Butyryl-[acp] + Malonyl-[acyl-carrier protein] <=> 3-Oxohexanoyl-[acp]. Butyryl-[acp] + Malonyl-[acyl-carrier protein] <=> 3-Oxohexanoyl-[acp] + CO2 + Acyl-carrier protein (R04952, EC 2.3.1.179, 2.3.1.41). Catalysed by 3-oxoacyl-[acyl-carrier-protein] synthase I: fabB; 3-oxoacyl-[acyl-carrier-protein] synthase II: fabF, ACG873_14125, ACG873_14130.
(6) 3-Oxohexanoyl-[acp] <=> (3R)-3-Hydroxyhexanoyl-[acyl-carrier protein]. (3R)-3-Hydroxyhexanoyl-[acyl-carrier protein] + NADP+ <=> 3-Oxohexanoyl-[acp] + NADPH + H+ (R04953, EC 1.1.1.100). Catalysed by 3-oxoacyl-[acyl-carrier protein] reductase: fabG, ACG873_03405, ACG873_09755, ACG873_10160, ACG873_12015, ACG873_13665, ACG873_18615, ACG873_30575.
(7) (3R)-3-Hydroxyhexanoyl-[acyl-carrier protein] <=> trans-Hex-2-enoyl-[acp]. (3R)-3-Hydroxyhexanoyl-[acyl-carrier protein] <=> trans-Hex-2-enoyl-[acp] + H2O (R04954, EC 4.2.1.59). Catalysed by 3-hydroxyacyl-[acyl-carrier protein] dehydratase / trans-2-decenoyl-[acyl-carrier protein] isomerase: fabA; 3-hydroxyacyl-[acyl-carrier-protein] dehydratase: fabZ.
(8) trans-Hex-2-enoyl-[acp] <=> Hexanoyl-[acp]. Hexanoyl-[acp] + NAD+ <=> trans-Hex-2-enoyl-[acp] + NADH + H+ (R04955, EC 1.3.1.9). Catalysed by enoyl-[acyl-carrier protein] reductase I: fabI. Alternatively: Hexanoyl-[acp] + NADP+ <=> trans-Hex-2-enoyl-[acp] + NADPH + H+ (R04956, EC 1.3.1.10). Catalysed by enoyl-[acyl-carrier protein] reductase I: fabI.
(9) Hexanoyl-[acp] + Malonyl-[acyl-carrier protein] <=> 3-Oxooctanoyl-[acp]. Hexanoyl-[acp] + Malonyl-[acyl-carrier protein] <=> 3-Oxooctanoyl-[acp] + CO2 + Acyl-carrier protein (R04957, EC 2.3.1.179, 2.3.1.41). Catalysed by 3-oxoacyl-[acyl-carrier-protein] synthase I: fabB; 3-oxoacyl-[acyl-carrier-protein] synthase II: fabF, ACG873_14125, ACG873_14130.
(10) 3-Oxooctanoyl-[acp] <=> (3R)-3-Hydroxyoctanoyl-[acyl-carrier protein]. (3R)-3-Hydroxyoctanoyl-[acyl-carrier protein] + NADP+ <=> 3-Oxooctanoyl-[acp] + NADPH + H+ (R04536, EC 1.1.1.100). Catalysed by 3-oxoacyl-[acyl-carrier protein] reductase: fabG, ACG873_03405, ACG873_09755, ACG873_10160, ACG873_12015, ACG873_13665, ACG873_18615, ACG873_30575.
(11) (3R)-3-Hydroxyoctanoyl-[acyl-carrier protein] <=> trans-Oct-2-enoyl-[acp]. (3R)-3-Hydroxyoctanoyl-[acyl-carrier protein] <=> trans-Oct-2-enoyl-[acp] + H2O (R04537, EC 4.2.1.59). Catalysed by 3-hydroxyacyl-[acyl-carrier protein] dehydratase / trans-2-decenoyl-[acyl-carrier protein] isomerase: fabA; 3-hydroxyacyl-[acyl-carrier-protein] dehydratase: fabZ.
(12) trans-Oct-2-enoyl-[acp] <=> Octanoyl-[acp]. Octanoyl-[acp] + NAD+ <=> trans-Oct-2-enoyl-[acp] + NADH + H+ (R04958, EC 1.3.1.9). Catalysed by enoyl-[acyl-carrier protein] reductase I: fabI. Alternatively: Octanoyl-[acp] + NADP+ <=> trans-Oct-2-enoyl-[acp] + NADPH + H+ (R04959, EC 1.3.1.10). Catalysed by enoyl-[acyl-carrier protein] reductase I: fabI.
(13) Octanoyl-[acp] + Malonyl-[acyl-carrier protein] <=> 3-Oxodecanoyl-[acp]. Octanoyl-[acp] + Malonyl-[acyl-carrier protein] <=> 3-Oxodecanoyl-[acp] + CO2 + Acyl-carrier protein (R04960, EC 2.3.1.179, 2.3.1.41). Catalysed by 3-oxoacyl-[acyl-carrier-protein] synthase I: fabB; 3-oxoacyl-[acyl-carrier-protein] synthase II: fabF, ACG873_14125, ACG873_14130.
(14) 3-Oxodecanoyl-[acp] <=> (3R)-3-Hydroxydecanoyl-[acyl-carrier protein]. (3R)-3-Hydroxydecanoyl-[acyl-carrier protein] + NADP+ <=> 3-Oxodecanoyl-[acp] + NADPH (R04534, EC 1.1.1.100). Catalysed by 3-oxoacyl-[acyl-carrier protein] reductase: fabG, ACG873_03405, ACG873_09755, ACG873_10160, ACG873_12015, ACG873_13665, ACG873_18615, ACG873_30575.
(15) (3R)-3-Hydroxydecanoyl-[acyl-carrier protein] <=> trans-Dec-2-enoyl-[acp]. (3R)-3-Hydroxydecanoyl-[acyl-carrier protein] <=> trans-Dec-2-enoyl-[acp] + H2O (R04535, EC 4.2.1.59). Catalysed by 3-hydroxyacyl-[acyl-carrier protein] dehydratase / trans-2-decenoyl-[acyl-carrier protein] isomerase: fabA; 3-hydroxyacyl-[acyl-carrier-protein] dehydratase: fabZ.
(16) trans-Dec-2-enoyl-[acp] <=> Decanoyl-[acp]. Decanoyl-[acp] + NAD+ <=> trans-Dec-2-enoyl-[acp] + NADH + H+ (R04961, EC 1.3.1.9). Catalysed by enoyl-[acyl-carrier protein] reductase I: fabI. Alternatively: Decanoyl-[acp] + NADP+ <=> trans-Dec-2-enoyl-[acp] + NADPH + H+ (R04962, EC 1.3.1.10). Catalysed by enoyl-[acyl-carrier protein] reductase I: fabI.
(17) Decanoyl-[acp] + Malonyl-[acyl-carrier protein] <=> 3-Oxododecanoyl-[acp]. Decanoyl-[acp] + Malonyl-[acyl-carrier protein] <=> 3-Oxododecanoyl-[acp] + CO2 + Acyl-carrier protein (R04963, EC 2.3.1.179, 2.3.1.41). Catalysed by 3-oxoacyl-[acyl-carrier-protein] synthase I: fabB; 3-oxoacyl-[acyl-carrier-protein] synthase II: fabF, ACG873_14125, ACG873_14130.
(18) 3-Oxododecanoyl-[acp] <=> (3R)-3-Hydroxydodecanoyl-[acyl-carrier protein]. (3R)-3-Hydroxydodecanoyl-[acyl-carrier protein] + NADP+ <=> 3-Oxododecanoyl-[acp] + NADPH + H+ (R04964, EC 1.1.1.100). Catalysed by 3-oxoacyl-[acyl-carrier protein] reductase: fabG, ACG873_03405, ACG873_09755, ACG873_10160, ACG873_12015, ACG873_13665, ACG873_18615, ACG873_30575.
(19) (3R)-3-Hydroxydodecanoyl-[acyl-carrier protein] <=> trans-Dodec-2-enoyl-[acp]. (3R)-3-Hydroxydodecanoyl-[acyl-carrier protein] <=> trans-Dodec-2-enoyl-[acp] + H2O (R04965, EC 4.2.1.59). Catalysed by 3-hydroxyacyl-[acyl-carrier protein] dehydratase / trans-2-decenoyl-[acyl-carrier protein] isomerase: fabA; 3-hydroxyacyl-[acyl-carrier-protein] dehydratase: fabZ.
(20) trans-Dodec-2-enoyl-[acp] <=> Dodecanoyl-[acyl-carrier protein]. Dodecanoyl-[acyl-carrier protein] + NAD+ <=> trans-Dodec-2-enoyl-[acp] + NADH + H+ (R04724, EC 1.3.1.9). Catalysed by enoyl-[acyl-carrier protein] reductase I: fabI. Alternatively: Dodecanoyl-[acyl-carrier protein] + NADP+ <=> trans-Dodec-2-enoyl-[acp] + NADPH + H+ (R04725, EC 1.3.1.10). Catalysed by enoyl-[acyl-carrier protein] reductase I: fabI.
(21) Dodecanoyl-[acyl-carrier protein] + Malonyl-[acyl-carrier protein] <=> 3-Oxotetradecanoyl-[acp]. Dodecanoyl-[acyl-carrier protein] + Malonyl-[acyl-carrier protein] <=> 3-Oxotetradecanoyl-[acp] + CO2 + Acyl-carrier protein (R04726, EC 2.3.1.179, 2.3.1.41). Catalysed by 3-oxoacyl-[acyl-carrier-protein] synthase I: fabB; 3-oxoacyl-[acyl-carrier-protein] synthase II: fabF, ACG873_14125, ACG873_14130.
(22) 3-Oxotetradecanoyl-[acp] <=> (3R)-3-Hydroxytetradecanoyl-[acyl-carrier protein]. (3R)-3-Hydroxytetradecanoyl-[acyl-carrier protein] + NADP+ <=> 3-Oxotetradecanoyl-[acp] + NADPH + H+ (R04566, EC 1.1.1.100). Catalysed by 3-oxoacyl-[acyl-carrier protein] reductase: fabG, ACG873_03405, ACG873_09755, ACG873_10160, ACG873_12015, ACG873_13665, ACG873_18615, ACG873_30575.
(23) (3R)-3-Hydroxytetradecanoyl-[acyl-carrier protein] <=> trans-Tetradec-2-enoyl-[acp]. (3R)-3-Hydroxytetradecanoyl-[acyl-carrier protein] <=> trans-Tetradec-2-enoyl-[acp] + H2O (R04568, EC 4.2.1.59). Catalysed by 3-hydroxyacyl-[acyl-carrier protein] dehydratase / trans-2-decenoyl-[acyl-carrier protein] isomerase: fabA; 3-hydroxyacyl-[acyl-carrier-protein] dehydratase: fabZ.
(24) trans-Tetradec-2-enoyl-[acp] <=> Tetradecanoyl-[acp]. Tetradecanoyl-[acp] + NAD+ <=> trans-Tetradec-2-enoyl-[acp] + NADH + H+ (R04966, EC 1.3.1.9). Catalysed by enoyl-[acyl-carrier protein] reductase I: fabI. Alternatively: Tetradecanoyl-[acp] + NADP+ <=> trans-Tetradec-2-enoyl-[acp] + NADPH + H+ (R04967, EC 1.3.1.10). Catalysed by enoyl-[acyl-carrier protein] reductase I: fabI.
(25) Tetradecanoyl-[acp] + Malonyl-[acyl-carrier protein] <=> 3-Oxohexadecanoyl-[acp]. Tetradecanoyl-[acp] + Malonyl-[acyl-carrier protein] <=> 3-Oxohexadecanoyl-[acp] + CO2 + Acyl-carrier protein (R04968, EC 2.3.1.179, 2.3.1.41). Catalysed by 3-oxoacyl-[acyl-carrier-protein] synthase I: fabB; 3-oxoacyl-[acyl-carrier-protein] synthase II: fabF, ACG873_14125, ACG873_14130.
(26) 3-Oxohexadecanoyl-[acp] <=> (3R)-3-Hydroxypalmitoyl-[acyl-carrier protein]. (3R)-3-Hydroxypalmitoyl-[acyl-carrier protein] + NADP+ <=> 3-Oxohexadecanoyl-[acp] + NADPH + H+ (R04543, EC 1.1.1.100). Catalysed by 3-oxoacyl-[acyl-carrier protein] reductase: fabG, ACG873_03405, ACG873_09755, ACG873_10160, ACG873_12015, ACG873_13665, ACG873_18615, ACG873_30575.
(27) (3R)-3-Hydroxypalmitoyl-[acyl-carrier protein] <=> trans-Hexadec-2-enoyl-[acp]. (3R)-3-Hydroxypalmitoyl-[acyl-carrier protein] <=> trans-Hexadec-2-enoyl-[acp] + H2O (R04544, EC 4.2.1.59). Catalysed by 3-hydroxyacyl-[acyl-carrier protein] dehydratase / trans-2-decenoyl-[acyl-carrier protein] isomerase: fabA; 3-hydroxyacyl-[acyl-carrier-protein] dehydratase: fabZ.
(28) trans-Hexadec-2-enoyl-[acp] <=> Hexadecanoyl-[acp]. Hexadecanoyl-[acp] + NAD+ <=> trans-Hexadec-2-enoyl-[acp] + NADH + H+ (R04969, EC 1.3.1.9). Catalysed by enoyl-[acyl-carrier protein] reductase I: fabI. Alternatively: Hexadecanoyl-[acp] + NADP+ <=> trans-Hexadec-2-enoyl-[acp] + NADPH + H+ (R04970, EC 1.3.1.10). Catalysed by enoyl-[acyl-carrier protein] reductase I: fabI.

Reaction sequence 2
(1) CO2 + D-Ribulose 1,5-bisphosphate <=> 3-Phospho-D-glycerate. D-Ribulose 1,5-bisphosphate + CO2 + H2O <=> 2 3-Phospho-D-glycerate (R00024, EC 4.1.1.39). Catalysed by ribulose-bisphosphate carboxylase large chain: ACG873_04625; ribulose-bisphosphate carboxylase small chain: ACG873_04620.
(2) 3-Phospho-D-glycerate <=> 3-Phospho-D-glyceroyl phosphate. ATP + 3-Phospho-D-glycerate <=> ADP + 3-Phospho-D-glyceroyl phosphate (R01512, EC 2.7.2.3). Catalysed by phosphoglycerate kinase: ACG873_21940.
(3) 3-Phospho-D-glyceroyl phosphate <=> D-Glyceraldehyde 3-phosphate. D-Glyceraldehyde 3-phosphate + Orthophosphate + NAD+ <=> 3-Phospho-D-glyceroyl phosphate + NADH + H+ (R01061, EC 1.2.1.12). Catalysed by glyceraldehyde 3-phosphate dehydrogenase (phosphorylating): gap (ACG873_21930).
(4) D-Glyceraldehyde 3-phosphate <=> Glycerone phosphate (R01015, EC 5.3.1.1). Catalysed by triosephosphate isomerase (TIM): tpiA (ACG873_11150).
(5) D-Glyceraldehyde 3-phosphate + Glycerone phosphate <=> D-Fructose 1,6-bisphosphate. D-Fructose 1,6-bisphosphate <=> Glycerone phosphate + D-Glyceraldehyde 3-phosphate (R01068, EC 4.1.2.13). Catalysed by fructose-bisphosphate aldolase, class I: ACG873_21945; fructose-bisphosphate aldolase, class II: fba (ACG873_04630).
(6) D-Fructose 1,6-bisphosphate <=> D-Fructose 6-phosphate. D-Fructose 1,6-bisphosphate + H2O <=> D-Fructose 6-phosphate + Orthophosphate (R00762, EC 3.1.3.11). Catalysed by fructose-1,6-bisphosphatase I: ACG873_04645; fructose-1,6-bisphosphatase II / sedoheptulose-1,7-bisphosphatase: glpX (ACG873_10925).
(7) D-Fructose 6-phosphate + D-Glyceraldehyde 3-phosphate <=> D-Erythrose 4-phosphate + D-Xylulose 5-phosphate (R01067, EC 2.2.1.1). Catalysed by transketolase: tkt (ACG873_04635), tkt (ACG873_21925).
(8) D-Erythrose 4-phosphate + Glycerone phosphate <=> Sedoheptulose 1,7-bisphosphate. Sedoheptulose 1,7-bisphosphate <=> Glycerone phosphate + D-Erythrose 4-phosphate (R01829, EC 4.1.2.13). Catalysed by fructose-bisphosphate aldolase, class I: ACG873_21945; fructose-bisphosphate aldolase, class II: fba.
(9) From the product of step 7: D-Erythrose 4-phosphate + D-Fructose 6-phosphate <=> Sedoheptulose 7-phosphate + D-Glyceraldehyde 3-phosphate. Sedoheptulose 7-phosphate + D-Glyceraldehyde 3-phosphate <=> D-Erythrose 4-phosphate + D-Fructose 6-phosphate (R08575, EC 2.2.1.2). Catalysed by transaldolase: fsa (ACG873_23005).
(10) From the product of step 8: Sedoheptulose 1,7-bisphosphate <=> Sedoheptulose 7-phosphate. Sedoheptulose 1,7-bisphosphate + H2O <=> Sedoheptulose 7-phosphate + Orthophosphate (R01845, EC 3.1.3.11, 3.1.3.37). Catalysed by fructose-1,6-bisphosphatase II / sedoheptulose-1,7-bisphosphatase: glpX.
(11) Sedoheptulose 7-phosphate + D-Glyceraldehyde 3-phosphate <=> D-Ribose 5-phosphate + D-Xylulose 5-phosphate (R01641, EC 2.2.1.1). Catalysed by transketolase: tkt.
(12) D-Ribose 5-phosphate <=> D-Ribulose 5-phosphate (R01056, EC 5.3.1.6). Catalysed by ribose 5-phosphate isomerase A: rpiA (ACG873_12110).
(13) From the product of step 11: D-Xylulose 5-phosphate <=> D-Ribulose 5-phosphate. D-Ribulose 5-phosphate <=> D-Xylulose 5-phosphate (R01529, EC 5.1.3.1). Catalysed by ribulose-phosphate 3-epimerase: rpe (ACG873_04610), ACG873_13400.
(14) D-Ribulose 5-phosphate <=> D-Ribulose 1,5-bisphosphate. ATP + D-Ribulose 5-phosphate <=> ADP + D-Ribulose 1,5-bisphosphate (R01523, EC 2.7.1.19). Catalysed by phosphoribulokinase: ACG873_04640.

Reaction sequence 3
(1) beta-D-Glucose 6-phosphate <=> D-Glucono-1,5-lactone 6-phosphate. beta-D-Glucose 6-phosphate + NADP+ <=> D-Glucono-1,5-lactone 6-phosphate + NADPH + H+ (R02736, EC 1.1.1.363, 1.1.1.49). Catalysed by glucose-6-phosphate 1-dehydrogenase: zwf (ACG873_30565). Alternatively: beta-D-Glucose 6-phosphate + NAD+ <=> D-Glucono-1,5-lactone 6-phosphate + NADH + H+ (R10907, EC 1.1.1.363). Catalysed by glucose-6-phosphate 1-dehydrogenase: zwf.
(2) D-Glucono-1,5-lactone 6-phosphate <=> 6-Phospho-D-gluconate. D-Glucono-1,5-lactone 6-phosphate + H2O <=> 6-Phospho-D-gluconate (R02035, EC 3.1.1.31). Catalysed by 6-phosphogluconolactonase: pgl (ACG873_30560).
(3) 6-Phospho-D-gluconate <=> D-Ribulose 5-phosphate. 6-Phospho-D-gluconate + NADP+ <=> D-Ribulose 5-phosphate + CO2 + NADPH + H+ (R01528, EC 1.1.1.44). Catalysed by 6-phosphogluconate dehydrogenase: gndA (ACG873_26365). Alternatively: 6-Phospho-D-gluconate + NAD+ <=> D-Ribulose 5-phosphate + CO2 + NADH + H+ (R10221, EC 1.1.1.343). Catalysed by 6-phosphogluconate dehydrogenase: gndA.
(4) D-Ribulose 5-phosphate <=> D-Xylulose 5-phosphate. Reaction R01529 (rpe, ACG873_13400), as in step 13 of reaction sequence 2.
(5) From the product of step 3: D-Ribulose 5-phosphate <=> D-Ribose 5-phosphate. Reaction R01056 (rpiA), as in step 12 of reaction sequence 2.
(6) D-Ribose 5-phosphate + D-Xylulose 5-phosphate <=> Sedoheptulose 7-phosphate + D-Glyceraldehyde 3-phosphate. Reaction R01641 (tkt), as in step 11 of reaction sequence 2.
(7) Sedoheptulose 7-phosphate + D-Glyceraldehyde 3-phosphate <=> D-Erythrose 4-phosphate + D-Fructose 6-phosphate. Reaction R08575 (fsa), as in step 9 of reaction sequence 2.
(8) D-Erythrose 4-phosphate + D-Xylulose 5-phosphate <=> D-Fructose 6-phosphate + D-Glyceraldehyde 3-phosphate. Reaction R01067 (tkt), as in step 7 of reaction sequence 2.
(9) D-Fructose 6-phosphate <=> alpha-D-Glucose 6-phosphate. alpha-D-Glucose 6-phosphate <=> D-Fructose 6-phosphate (R13199, EC 5.3.1.9). Catalysed by glucose-6-phosphate isomerase: pgi (ACG873_29340).
(10) alpha-D-Glucose 6-phosphate <=> beta-D-Glucose 6-phosphate (R02739, EC 5.3.1.9). Catalysed by glucose-6-phosphate isomerase: pgi.

Reaction sequence 4
(1) Pyruvate <=> (S)-2-Acetolactate. (S)-2-Acetolactate + CO2 <=> 2 Pyruvate (R00226, EC 2.2.1.6). Catalysed by acetolactate synthase I/II/III large subunit: ACG873_15350, ACG873_16965; acetolactate synthase I/III small subunit: ilvN (ACG873_15345).
(2) (S)-2-Acetolactate <=> 3-Hydroxy-3-methyl-2-oxobutanoic acid (R05071, EC 1.1.1.86). Catalysed by ketol-acid reductoisomerase: ilvC (ACG873_15245).
(3) 3-Hydroxy-3-methyl-2-oxobutanoic acid => (R)-2,3-Dihydroxy-3-methylbutanoate. (R)-2,3-Dihydroxy-3-methylbutanoate + NADP+ <=> 3-Hydroxy-3-methyl-2-oxobutanoic acid + NADPH + H+ (R04440, EC 1.1.1.86). Catalysed by ketol-acid reductoisomerase: ilvC.
  Alternative to steps 2-3: (S)-2-Acetolactate => (R)-2,3-Dihydroxy-3-methylbutanoate. (R)-2,3-Dihydroxy-3-methylbutanoate + NADP+ <=> (S)-2-Acetolactate + NADPH + H+ (R04439, EC 1.1.1.86). Catalysed by ketol-acid reductoisomerase: ilvC.
(4) (R)-2,3-Dihydroxy-3-methylbutanoate <=> 3-Methyl-2-oxobutanoic acid. (R)-2,3-Dihydroxy-3-methylbutanoate <=> 3-Methyl-2-oxobutanoic acid + H2O (R04441, EC 4.2.1.9). Catalysed by dihydroxy-acid dehydratase: ilvD (ACG873_16170).
(5) 3-Methyl-2-oxobutanoic acid <=> L-Valine. L-Valine + 2-Oxoglutarate <=> 3-Methyl-2-oxobutanoic acid + L-Glutamate (R01214, EC 2.6.1.42). Catalysed by branched-chain amino acid aminotransferase: ACG873_05760, ACG873_18215.
(6) New starting compound: 2-Oxobutanoate <=> (S)-2-Aceto-2-hydroxybutanoate. Pyruvate + 2-Oxobutanoate <=> (S)-2-Aceto-2-hydroxybutanoate + CO2 (R08648, EC 2.2.1.6). Catalysed by acetolactate synthase I/II/III large subunit: ACG873_15350, ACG873_16965; acetolactate synthase I/III small subunit: ilvN.
(7) (S)-2-Aceto-2-hydroxybutanoate <=> (R)-3-Hydroxy-3-methyl-2-oxopentanoate (R05069, EC 1.1.1.86). Catalysed by ketol-acid reductoisomerase: ilvC.
(8) (R)-3-Hydroxy-3-methyl-2-oxopentanoate => (R)-2,3-Dihydroxy-3-methylpentanoate. (R)-2,3-Dihydroxy-3-methylpentanoate + NADP+ <=> (R)-3-Hydroxy-3-methyl-2-oxopentanoate + NADPH + H+ (R05068, EC 1.1.1.86). Catalysed by ketol-acid reductoisomerase: ilvC.
(9) (R)-2,3-Dihydroxy-3-methylpentanoate <=> (S)-3-Methyl-2-oxopentanoic acid. (R)-2,3-Dihydroxy-3-methylpentanoate <=> (S)-3-Methyl-2-oxopentanoic acid + H2O (R05070, EC 4.2.1.9). Catalysed by dihydroxy-acid dehydratase: ilvD.
(10) (S)-3-Methyl-2-oxopentanoic acid <=> L-Isoleucine. L-Isoleucine + 2-Oxoglutarate <=> (S)-3-Methyl-2-oxopentanoic acid + L-Glutamate (R02199, EC 2.6.1.42). Catalysed by branched-chain amino acid aminotransferase: ACG873_05760, ACG873_18215.

Reaction sequence 5 (genes listed for only part of it)
(1) L-Aspartate <=> 4-Phospho-L-aspartate. ATP + L-Aspartate <=> ADP + 4-Phospho-L-aspartate (R00480, EC 2.7.2.4). Catalysed by aspartate kinase: ACG873_20320.
(2) 4-Phospho-L-aspartate <=> L-Aspartate 4-semialdehyde. L-Aspartate 4-semialdehyde + Orthophosphate + NADP+ <=> 4-Phospho-L-aspartate + NADPH + H+ (R02291, EC 1.2.1.11). Catalysed by aspartate-semialdehyde dehydrogenase: ACG873_24025.
(3) L-Aspartate 4-semialdehyde <=> L-Homoserine. L-Homoserine + NAD+ <=> L-Aspartate 4-semialdehyde + NADH + H+ (R01773, EC 1.1.1.3). Catalysed by homoserine dehydrogenase: ACG873_10930. Alternatively: L-Homoserine + NADP+ <=> L-Aspartate 4-semialdehyde + NADPH + H+ (R01775, EC 1.1.1.3). Catalysed by homoserine dehydrogenase: ACG873_10930.
(4) L-Homoserine <=> O-Succinyl-L-homoserine. Succinyl-CoA + L-Homoserine <=> CoA + O-Succinyl-L-homoserine (R01777, EC 2.3.1.46). Catalysed by homoserine O-acetyltransferase/O-succinyltransferase: ACG873_20905.
(5) O-Succinyl-L-homoserine <=> L-Cystathionine. O-Succinyl-L-homoserine + L-Cysteine <=> L-Cystathionine + Succinate (R03260, EC 2.5.1.48). Catalysed by cystathionine gamma-synthase: ACG873_31330.
(6) From the product of step 3: L-Homoserine <=> O-Phospho-L-homoserine. ATP + L-Homoserine <=> ADP + O-Phospho-L-homoserine (R01771, EC 2.7.1.39). Catalysed by homoserine kinase type II: ACG873_05395.
(7) O-Phospho-L-homoserine <=> L-Cystathionine. Reaction R13363. No gene is listed for this step.
(8) L-Cystathionine <=> L-Homocysteine. L-Cystathionine + H2O <=> L-Homocysteine + Ammonia + Pyruvate (R01286, EC 4.4.1.13). Catalysed by cysteine-S-conjugate beta-lyase: ACG873_07375.
(9) L-Homocysteine <=> L-Methionine. 5-Methyltetrahydrofolate + L-Homocysteine <=> Tetrahydrofolate + L-Methionine (R00946, EC 2.1.1.13). Catalysed by 5-methyltetrahydrofolate--homocysteine methyltransferase: bmt (ACG873_14310), ACG873_14395. Alternatively: 5-Methyltetrahydropteroyltri-L-glutamate + L-Homocysteine <=> Tetrahydropteroyltri-L-glutamate + L-Methionine (R04405, EC 2.1.1.14). Catalysed by 5-methyltetrahydropteroyltriglutamate--homocysteine methyltransferase: ACG873_11570.

Reaction sequence 6
(1) Glycine <=> 5-Aminolevulinate. Succinyl-CoA + Glycine <=> 5-Aminolevulinate + CoA + CO2 (R00830, EC 2.3.1.37). Catalysed by 5-aminolevulinate synthase: hemA (ACG873_29875).
(2) 5-Aminolevulinate <=> Porphobilinogen. 2 5-Aminolevulinate <=> Porphobilinogen + 2 H2O (R00036, EC 4.2.1.24). Catalysed by porphobilinogen synthase: hemB (ACG873_08470).
(3) Porphobilinogen <=> Hydroxymethylbilane. 4 Porphobilinogen + H2O <=> Hydroxymethylbilane + 4 Ammonia (R00084, EC 2.5.1.61). Catalysed by hydroxymethylbilane synthase: hemC (ACG873_23370).
(4) Hydroxymethylbilane <=> Uroporphyrinogen III. Hydroxymethylbilane <=> Uroporphyrinogen III + H2O (R03165, EC 4.2.1.75). Catalysed by uroporphyrinogen-III synthase: ACG873_23365.
(5) Uroporphyrinogen III <=> Coproporphyrinogen III. Uroporphyrinogen III <=> Coproporphyrinogen III + 4 CO2 (R03197, EC 4.1.1.37). Catalysed by uroporphyrinogen decarboxylase: hemE (ACG873_24185).
(6) Coproporphyrinogen III <=> Protoporphyrinogen IX. Coproporphyrinogen III + Oxygen <=> Protoporphyrinogen IX + 2 CO2 + 2 H2O (R03220, EC 1.3.3.3). Catalysed by coproporphyrinogen III oxidase: hemF (ACG873_18435).
(7) Protoporphyrinogen IX <=> Protoporphyrin. Protoporphyrinogen IX + 3 Oxygen <=> Protoporphyrin + 3 Hydrogen peroxide (R03222, EC 1.3.3.4). Catalysed by protoporphyrinogen/coproporphyrinogen III oxidase: ACG873_03350.
(8) Protoporphyrin <=> Heme. Protoporphyrin + Fe2+ <=> Heme + 2 H+ (R00310, EC 4.98.1.1). Catalysed by protoporphyrin/coproporphyrin ferrochelatase: hemH (ACG873_19280).

Reaction sequence 7
(1) GTP <=> Formamidopyrimidine nucleoside triphosphate. GTP + H2O <=> Formamidopyrimidine nucleoside triphosphate (R00428, EC 3.5.4.16). Catalysed by GTP cyclohydrolase IA: folE (ACG873_10905).
(2) Formamidopyrimidine nucleoside triphosphate <=> 2,5-Diaminopyrimidine nucleoside triphosphate. Formamidopyrimidine nucleoside triphosphate + H2O <=> 2,5-Diaminopyrimidine nucleoside triphosphate + Formate (R05046, EC 3.5.4.16). Catalysed by GTP cyclohydrolase IA: folE.
(3) 2,5-Diaminopyrimidine nucleoside triphosphate <=> 2,5-Diamino-6-(5'-triphosphoryl-3',4'-trihydroxy-2'-oxopentyl)-amino-4-oxopyrimidine (R05048, EC 3.5.4.16). Catalysed by GTP cyclohydrolase IA: folE.
(4) 2,5-Diamino-6-(5'-triphosphoryl-3',4'-trihydroxy-2'-oxopentyl)-amino-4-oxopyrimidine <=> 7,8-Dihydroneopterin 3'-triphosphate. 7,8-Dihydroneopterin 3'-triphosphate + H2O <=> 2,5-Diamino-6-(5'-triphosphoryl-3',4'-trihydroxy-2'-oxopentyl)-amino-4-oxopyrimidine (R04639, EC 3.5.4.16). Catalysed by GTP cyclohydrolase IA: folE.
(5) 7,8-Dihydroneopterin 3'-triphosphate <=> 6-Carboxy-5,6,7,8-tetrahydropterin. 7,8-Dihydroneopterin 3'-triphosphate + H2O <=> 6-Carboxy-5,6,7,8-tetrahydropterin + Acetaldehyde + Triphosphate (R09959, EC 4.1.2.50). Catalysed by 6-pyruvoyltetrahydropterin/6-carboxytetrahydropterin synthase: queD (ACG873_31780).
(6) 6-Carboxy-5,6,7,8-tetrahydropterin <=> 7-Carboxy-7-carbaguanine. 6-Carboxy-5,6,7,8-tetrahydropterin <=> 7-Carboxy-7-carbaguanine + Ammonia (R10002, EC 4.3.99.3). Catalysed by 7-carboxy-7-deazaguanine synthase: queE (ACG873_31775).
(7) 7-Carboxy-7-carbaguanine <=> 7-Cyano-7-carbaguanine. 2 ATP + Ammonia + 7-Carboxy-7-carbaguanine <=> 2 AMP + 2 Diphosphate + 7-Cyano-7-carbaguanine (R09978, EC 6.3.4.20). Catalysed by 7-cyano-7-deazaguanine synthase: ACG873_03320, queC (ACG873_31785).
(8) 7-Cyano-7-carbaguanine <=> 7-Aminomethyl-7-carbaguanine. 7-Aminomethyl-7-carbaguanine + 2 NADP+ <=> 7-Cyano-7-carbaguanine + 2 NADPH + 2 H+ (R07605, EC 1.7.1.13). Catalysed by 7-cyano-7-deazaguanine reductase: queF (ACG873_07615).

Reaction sequence 8
(1) Phosphoenolpyruvate + D-Erythrose 4-phosphate <=> 2-Dehydro-3-deoxy-D-arabino-heptonate 7-phosphate. Phosphoenolpyruvate + D-Erythrose 4-phosphate + H2O <=> 2-Dehydro-3-deoxy-D-arabino-heptonate 7-phosphate + Orthophosphate (R01826, EC 2.5.1.54). Catalysed by 3-deoxy-7-phosphoheptulonate synthase: ACG873_12090.
(2) 2-Dehydro-3-deoxy-D-arabino-heptonate 7-phosphate <=> 3-Dehydroquinate. 2-Dehydro-3-deoxy-D-arabino-heptonate 7-phosphate <=> 3-Dehydroquinate + Orthophosphate (R03083, EC 4.2.3.4). Catalysed by 3-dehydroquinate synthase: aroB (ACG873_28715).
(3) 3-Dehydroquinate <=> 3-Dehydroshikimate. 3-Dehydroquinate <=> 3-Dehydroshikimate + H2O (R03084, EC 4.2.1.10). Catalysed by 3-dehydroquinate dehydratase II: ACG873_08085, ACG873_12380, aroQ (ACG873_12465).
(4) 3-Dehydroshikimate <=> Shikimate. Shikimate + NADP+ <=> 3-Dehydroshikimate + NADPH + H+ (R02413, EC 1.1.1.25). Catalysed by shikimate dehydrogenase: ACG873_24200.
(5) Shikimate <=> Shikimate 3-phosphate. ATP + Shikimate <=> ADP + Shikimate 3-phosphate (R02412, EC 2.7.1.71). Catalysed by shikimate kinase: ACG873_28720.
(6) Shikimate 3-phosphate <=> 5-O-(1-Carboxyvinyl)-3-phosphoshikimate. Phosphoenolpyruvate + Shikimate 3-phosphate <=> Orthophosphate + 5-O-(1-Carboxyvinyl)-3-phosphoshikimate (R03460, EC 2.5.1.19). Catalysed by 3-phosphoshikimate 1-carboxyvinyltransferase: aroA (ACG873_24615).
(7) 5-O-(1-Carboxyvinyl)-3-phosphoshikimate <=> Chorismate. 5-O-(1-Carboxyvinyl)-3-phosphoshikimate <=> Chorismate + Orthophosphate (R01714, EC 4.2.3.5). Catalysed by chorismate synthase: aroC (ACG873_05185).

Reaction sequence 9
(1) D-Fructose 6-phosphate <=> D-Glucosamine 6-phosphate. L-Glutamine + D-Fructose 6-phosphate <=> L-Glutamate + D-Glucosamine 6-phosphate (R00768, EC 2.6.1.16). Catalysed by glutamine---fructose-6-phosphate transaminase (isomerizing): glmS (ACG873_09995), ACG873_26260.
(2) D-Glucosamine 6-phosphate <=> alpha-D-Glucosamine 1-phosphate. alpha-D-Glucosamine 1-phosphate <=> D-Glucosamine 6-phosphate (R02060, EC 5.4.2.10). Catalysed by phosphoglucosamine mutase: glmM (ACG873_22305).
(3) alpha-D-Glucosamine 1-phosphate <=> N-Acetyl-alpha-D-glucosamine 1-phosphate. Acetyl-CoA + alpha-D-Glucosamine 1-phosphate <=> CoA + N-Acetyl-alpha-D-glucosamine 1-phosphate (R05332, EC 2.3.1.157). Catalysed by bifunctional UDP-N-acetylglucosamine pyrophosphorylase / glucosamine-1-phosphate N-acetyltransferase: glmU (ACG873_09990).
(4) N-Acetyl-alpha-D-glucosamine 1-phosphate <=> UDP-N-acetyl-alpha-D-glucosamine. UTP + N-Acetyl-alpha-D-glucosamine 1-phosphate <=> Diphosphate + UDP-N-acetyl-alpha-D-glucosamine (R00416, EC 2.7.7.23). Catalysed by bifunctional UDP-N-acetylglucosamine pyrophosphorylase / glucosamine-1-phosphate N-acetyltransferase: glmU.
(5) UDP-N-acetyl-alpha-D-glucosamine <=> UDP-N-acetyl-3-(1-carboxyvinyl)-D-glucosamine. Phosphoenolpyruvate + UDP-N-acetyl-alpha-D-glucosamine <=> UDP-N-acetyl-3-(1-carboxyvinyl)-D-glucosamine + Orthophosphate (R00660, EC 2.5.1.7). Catalysed by UDP-N-acetylglucosamine 1-carboxyvinyltransferase: murA (ACG873_30395).
(6) UDP-N-acetyl-3-(1-carboxyvinyl)-D-glucosamine <=> UDP-N-acetylmuramate. UDP-N-acetylmuramate + NAD+ <=> UDP-N-acetyl-3-(1-carboxyvinyl)-D-glucosamine + NADH + H+ (R03191, EC 1.3.1.98). Catalysed by UDP-N-acetylmuramate dehydrogenase: murB (ACG873_15730). Alternatively: UDP-N-acetylmuramate + NADP+ <=> UDP-N-acetyl-3-(1-carboxyvinyl)-D-glucosamine + NADPH + H+ (R03192, EC 1.3.1.98). Catalysed by UDP-N-acetylmuramate dehydrogenase: murB.

Reaction sequence 10
(1) Chorismate <=> Anthranilate. Chorismate + Ammonia <=> Anthranilate + Pyruvate + H2O (R00985, EC 4.1.3.27). Catalysed by anthranilate synthase: ACG873_18640. Alternatively: Chorismate + L-Glutamine <=> Anthranilate + Pyruvate + L-Glutamate (R00986, EC 4.1.3.27). Catalysed by anthranilate synthase: ACG873_18640.
(2) Anthranilate <=> N-(5-Phospho-D-ribosyl)anthranilate. N-(5-Phospho-D-ribosyl)anthranilate + Diphosphate <=> Anthranilate + 5-Phospho-alpha-D-ribose 1-diphosphate (R01073, EC 2.4.2.18). Catalysed by anthranilate phosphoribosyltransferase: trpD (ACG873_11160).
(3) N-(5-Phospho-D-ribosyl)anthranilate <=> 1-(2-Carboxyphenylamino)-1-deoxy-D-ribulose 5-phosphate (R03509, EC 5.3.1.24). Catalysed by phosphoribosylanthranilate isomerase: ACG873_26055.
(4) 1-(2-Carboxyphenylamino)-1-deoxy-D-ribulose 5-phosphate <=> Indoleglycerol phosphate. 1-(2-Carboxyphenylamino)-1-deoxy-D-ribulose 5-phosphate <=> Indoleglycerol phosphate + CO2 + H2O (R03508, EC 4.1.1.48). Catalysed by indole-3-glycerol phosphate synthase: trpC (ACG873_11165).
(5) Indoleglycerol phosphate <=> L-Tryptophan. L-Serine + Indoleglycerol phosphate <=> L-Tryptophan + D-Glyceraldehyde 3-phosphate + H2O (R02722, EC 4.2.1.20). Catalysed by tryptophan synthase alpha chain: trpA (ACG873_26045); tryptophan synthase beta chain: trpB (ACG873_26050).

Reaction sequence 11
(1) L-Glutamate <=> N-Acetyl-L-glutamate. Acetyl-CoA + L-Glutamate <=> CoA + N-Acetyl-L-glutamate (R00259, EC 2.3.1.1). Catalysed by glutamate N-acetyltransferase / amino-acid N-acetyltransferase: argJ (ACG873_20420).
(2) N-Acetyl-L-glutamate <=> N-Acetyl-L-glutamate 5-phosphate. ATP + N-Acetyl-L-glutamate <=> ADP + N-Acetyl-L-glutamate 5-phosphate (R02649, EC 2.7.2.8). Catalysed by acetylglutamate kinase: argB (ACG873_28600).
(3) N-Acetyl-L-glutamate 5-phosphate <=> N-Acetyl-L-glutamate 5-semialdehyde. N-Acetyl-L-glutamate 5-semialdehyde + Orthophosphate + NADP+ <=> N-Acetyl-L-glutamate 5-phosphate + NADPH + H+ (R03443, EC 1.2.1.38). Catalysed by N-acetyl-gamma-glutamyl-phosphate reductase: argC (ACG873_12250).
(4) N-Acetyl-L-glutamate 5-semialdehyde <=> N-Acetylornithine. N-Acetylornithine + 2-Oxoglutarate <=> N-Acetyl-L-glutamate 5-semialdehyde + L-Glutamate (R02283, EC 2.6.1.11). Catalysed by acetylornithine/N-succinyldiaminopimelate aminotransferase: ACG873_29630.
(5) N-Acetylornithine <=> L-Ornithine. N-Acetylornithine + H2O <=> Acetate + L-Ornithine (R00669, EC 3.5.1.16). Catalysed by acetylornithine deacetylase: argE (ACG873_03420), argE (ACG873_17280). Alternatively: N-Acetylornithine + L-Glutamate <=> L-Ornithine + N-Acetyl-L-glutamate (R02282, EC 2.3.1.35). Catalysed by glutamate N-acetyltransferase / amino-acid N-acetyltransferase: argJ.

Reaction sequence 12 (genes listed for only part of it)
(1) AMP <=> IMP. Reaction R00181. No gene is listed for this step.
(2) IMP <=> Inosine. IMP + H2O <=> Inosine + Orthophosphate (R01126, EC 3.1.3.5). Catalysed by 5'/3'-nucleotidase: surE (ACG873_11080); 5'-nucleotidase / UDP-sugar diphosphatase: ACG873_19275.
(3) From the substrate of step 1: AMP <=> Adenosine. AMP + H2O <=> Adenosine + Orthophosphate (R00183, EC 3.1.3.5). Catalysed by 5'/3'-nucleotidase: surE; 5'-nucleotidase / UDP-sugar diphosphatase: ACG873_19275.
(4) Adenosine <=> Inosine. Adenosine + H2O <=> Inosine + Ammonia (R01560, EC 3.5.4.4). Catalysed by adenosine deaminase: ACG873_27505; purine-nucleoside/S-methyl-5'-thioadenosine phosphorylase / adenosine deaminase: pgeF (ACG873_18270).
(5) Inosine <=> Hypoxanthine. Inosine + Orthophosphate <=> Hypoxanthine + alpha-D-Ribose 1-phosphate (R01863, EC 2.4.2.1). Catalysed by purine-nucleoside phosphorylase: ACG873_10165; purine-nucleoside phosphorylase: ACG873_11865; purine-nucleoside/S-methyl-5'-thioadenosine phosphorylase / adenosine deaminase: pgeF.
(6) Hypoxanthine <=> Xanthine. Hypoxanthine + NAD+ + H2O <=> Xanthine + NADH + H+ (R01768, EC 1.17.1.4). Catalysed by xanthine dehydrogenase YagR molybdenum-binding subunit: ACG873_16600, ACG873_17740; xanthine dehydrogenase YagS FAD-binding subunit: ACG873_16595, ACG873_17745; xanthine dehydrogenase small subunit: xdhA (ACG873_19855); xanthine dehydrogenase large subunit: xdhB (ACG873_19850); xanthine dehydrogenase YagT iron-sulfur-binding subunit: ACG873_16590, ACG873_17750.
(7) Xanthine <=> Urate. Xanthine + NAD+ + H2O <=> Urate + NADH + H+ (R02103, EC 1.17.1.4). Catalysed by xanthine dehydrogenase YagR molybdenum-binding subunit: ACG873_16600, ACG873_17740; xanthine dehydrogenase YagS FAD-binding subunit: ACG873_16595, ACG873_17745; xanthine dehydrogenase small subunit: xdhA; xanthine dehydrogenase large subunit: xdhB; xanthine dehydrogenase YagT iron-sulfur-binding subunit: ACG873_16590, ACG873_17750.

Reaction sequence 13
(1) IMP <=> Xanthosine 5'-phosphate. IMP + NAD+ + H2O <=> Xanthosine 5'-phosphate + NADH + H+ (R01130, EC 1.1.1.205). Catalysed by IMP dehydrogenase: guaB (ACG873_08315).
(2) Xanthosine 5'-phosphate <=> GMP. ATP + Xanthosine 5'-phosphate + Ammonia <=> AMP + Diphosphate + GMP (R01230, EC 6.3.5.2). Catalysed by GMP synthase (glutamine-hydrolysing): ACG873_23345, guaA (ACG873_30975). Alternatively: ATP + Xanthosine 5'-phosphate + L-Glutamine + H2O <=> AMP + Diphosphate + GMP + L-Glutamate (R01231, EC 6.3.5.2). Catalysed by GMP synthase (glutamine-hydrolysing): ACG873_23345, guaA.

This pathway is Metabolic pathways - Mesorhizobium sp. AaZ16.
KEGG pathway meaa01100
Class: Pathway map
